One subsystem of 28116.7 (emmamglass/PATHGENN), a genome-scale metabolic model of Bacteroides ovatus: 42 reactions and 30 genes.
The model file names no subsystems; reactions are grouped by the subsystem or pathway that their identifiers have in BiGG, VMH, KEGG or MetaCyc, so a group may be only a fragment of its pathway.
The model names genes by KEGG entries, such as boa:Bovatus_01385. These are probably homologs, not this organism's own genes.

reaction | equation | compartment | EC | gene rule | PMID
(3R)-3-Hydroxypalmitoyl-[acyl-carrier-protein]:NADP+ oxidoreductase | R-3-hydroxypalmitoyl-acyl-carrierprotein- + NADP + 2 H+ ⇌ 3-oxohexadecanoyl-acp + NADPH | cytosol | 1.1.1.100, 2.3.1.85, 2.3.1.86 | boa:Bovatus_01385 or boa:Bovatus_04082 or fcr:HYN56_24845 or bxy:BXY_48340 or acac:EYQ97_10910 or mut:GVT53_18475 or fli:Fleli_3714 or dtn:DTL3_0528 | -
3-oxoacyl-[acyl-carrier-protein] synthase | Myristoyl-ACP + Malonyl-acyl-carrierprotein- ⇌ CO2 + 3-oxohexadecanoyl-acp + ACP | cytosol | 2.3.1.179, 2.3.1.180, 2.3.1.41 | boa:Bovatus_03490 or muh:HYN43_023280 or aok:A3BBH6_12050 or boa:Bovatus_04081 or bcel:BcellWH2_03909 or bvu:BVU_1018 | -
3-oxo-hexanoyl-[acyl-carrier protein] synthase | Butyryl-ACP + Malonyl-acyl-carrierprotein- ⇌ CO2 + 3-Oxohexanoyl-[acp] + ACP | cytosol | 2.3.1.179, 2.3.1.180, 2.3.1.41 | boa:Bovatus_03490 or muh:HYN43_023280 or aok:A3BBH6_12050 or boa:Bovatus_04081 or bcel:BcellWH2_03909 or bvu:BVU_1018 | -
3-Hydroxyhexanoyl-[Acyl-Carrier Protein] Reductase | D-3-Hydroxyhexanoyl-[acp] + NADP ⇌ 3-Oxohexanoyl-[acp] + NADPH | cytosol | 1.1.1.100, 2.3.1.85, 2.3.1.86 | boa:Bovatus_01385 or boa:Bovatus_04082 or fcr:HYN56_24845 or bxy:BXY_48340 or acac:EYQ97_10910 or mut:GVT53_18475 or fli:Fleli_3714 or dtn:DTL3_0528 | -
3-oxo-decanoyl-[acyl-carrier protein] synthase | Octanoyl-ACP + Malonyl-acyl-carrierprotein- ⇌ CO2 + 3-oxodecanoyl-acp + ACP | cytosol | 2.3.1.179, 2.3.1.180, 2.3.1.41 | boa:Bovatus_03490 or muh:HYN43_023280 or aok:A3BBH6_12050 or boa:Bovatus_04081 or bcel:BcellWH2_03909 or bvu:BVU_1018 | -
(3R)-3-Hydroxydecanoyl-[acyl-carrier-protein]:NADP+ oxidoreductase | (R)-3-Hydroxydecanoyl-[acyl-carrier protein] + NADP ⇌ 3-oxodecanoyl-acp + NADPH + H+ | cytosol | 1.1.1.100, 2.3.1.85, 2.3.1.86 | boa:Bovatus_01385 or boa:Bovatus_04082 or fcr:HYN56_24845 or bxy:BXY_48340 or acac:EYQ97_10910 or mut:GVT53_18475 or fli:Fleli_3714 or dtn:DTL3_0528 | -
Beta-Ketoacyl-Acp Synthetase | Dodecanoyl-ACP + Malonyl-acyl-carrierprotein- ⇌ CO2 + 3-oxotetradecanoyl-acp + ACP | cytosol | 2.3.1.179, 2.3.1.180, 2.3.1.41 | boa:Bovatus_03490 or muh:HYN43_023280 or aok:A3BBH6_12050 or boa:Bovatus_04081 or bcel:BcellWH2_03909 or bvu:BVU_1018 | -
3-Oxo-Meristoyl-[Acyl-Carrier Protein] Reductase | HMA + NADP ⇌ 3-oxotetradecanoyl-acp + NADPH | cytosol | 1.1.1.100, 2.3.1.85, 2.3.1.86 | boa:Bovatus_01385 or boa:Bovatus_04082 or fcr:HYN56_24845 or bxy:BXY_48340 or acac:EYQ97_10910 or mut:GVT53_18475 or fli:Fleli_3714 or dtn:DTL3_0528 | -
3-oxo-octanoyl-[acyl-carrier protein] synthase | Hexanoyl-ACP + H+ + Malonyl-acyl-carrierprotein- ⇌ CO2 + 3-oxooctanoyl-acp + ACP | cytosol | 2.3.1.179, 2.3.1.180, 2.3.1.41 | boa:Bovatus_03490 or muh:HYN43_023280 or aok:A3BBH6_12050 or boa:Bovatus_04081 or bcel:BcellWH2_03909 or bvu:BVU_1018 | -
(3R)-3-Hydroxyoctanoyl-[acyl-carrier-protein]:NADP+ oxidoreductase | (R)-3-Hydroxyoctanoyl-[acyl-carrier protein] + NADP ⇌ 3-oxooctanoyl-acp + NADPH + H+ | cytosol | 1.1.1.100, 2.3.1.85, 2.3.1.86 | boa:Bovatus_01385 or boa:Bovatus_04082 or fcr:HYN56_24845 or bxy:BXY_48340 or acac:EYQ97_10910 or mut:GVT53_18475 or fli:Fleli_3714 or dtn:DTL3_0528 | -
Acetoacetyl-[Acyl-Carrier Protein] Synthase | Acetyl-ACP + Malonyl-acyl-carrierprotein- ⇌ CO2 + Acetoacetyl-ACP + ACP | cytosol | 2.3.1.179, 2.3.1.180, 2.3.1.41 | boa:Bovatus_03490 or muh:HYN43_023280 or aok:A3BBH6_12050 or boa:Bovatus_04081 or bcel:BcellWH2_03909 or bvu:BVU_1018 | -
(3R)-3-Hydroxybutanoyl-[acyl-carrier protein]:NADP+ oxidoreductase | (R)-3-Hydroxybutanoyl-[acyl-carrier protein] + NADP ⇌ Acetoacetyl-ACP + NADPH | cytosol | 1.1.1.100, 2.3.1.85, 2.3.1.86 | boa:Bovatus_01385 or boa:Bovatus_04082 or fcr:HYN56_24845 or bxy:BXY_48340 or acac:EYQ97_10910 or mut:GVT53_18475 or fli:Fleli_3714 or dtn:DTL3_0528 | -
3-oxo-dodecanoyl-[acyl-carrier protein] synthase | Decanoyl-ACP + Malonyl-acyl-carrierprotein- ⇌ CO2 + 3-oxododecanoyl-acp + ACP | cytosol | 2.3.1.179, 2.3.1.180, 2.3.1.41 | boa:Bovatus_03490 or muh:HYN43_023280 or aok:A3BBH6_12050 or boa:Bovatus_04081 or bcel:BcellWH2_03909 or bvu:BVU_1018 | -
3-Oxo-Dodecanoyl-[Acyl-Carrier Protein] Reductase | D-3-Hydroxydodecanoyl-[acp] + NADP ⇌ 3-oxododecanoyl-acp + NADPH | cytosol | 1.1.1.100, 2.3.1.85, 2.3.1.86 | boa:Bovatus_01385 or boa:Bovatus_04082 or fcr:HYN56_24845 or bxy:BXY_48340 or acac:EYQ97_10910 or mut:GVT53_18475 or fli:Fleli_3714 or dtn:DTL3_0528 | -
3-Oxoacyl-[Acyl-Carrier-Protein] Synthase Homolog | hexadecanoyl-acp + H+ + Malonyl-acyl-carrierprotein- ⇌ 3-Oxostearoyl-[acp] + CO2 + ACP | cytosol | 2.3.1.-, 2.3.1.179, 2.3.1.41 | boa:Bovatus_03490 or muh:HYN43_023280 or aok:A3BBH6_12050 or boa:Bovatus_04081 or bcel:BcellWH2_03909 or bvu:BVU_1018 | -
FabD | H+ + Malonyl-CoA + ACP ⇌ CoA + Malonyl-acyl-carrierprotein- | cytosol | 2.3.1.39, 2.3.1.85, 2.3.1.86 | boa:Bovatus_00831 | -
Fatty-Acyl-Acp Hydrolase (N-C8:0) | H2O + Octanoyl-ACP ⇌ octanoate + H+ + ACP | cytosol | 3.1.2.-, 3.1.2.14 | bxy:BXY_12270 | -
Fatty-Acyl-Acp Hydrolase (N-C10:0) | H2O + Decanoyl-ACP ⇌ Decanoate + H+ + ACP | cytosol | 3.1.2.-, 3.1.2.14 | bxy:BXY_12270 | -
3.1.2.21-RXN | H2O + Dodecanoyl-ACP ⇌ ddca + H+ + ACP | cytosol | 3.1.2.14, 3.1.2.21 | bxy:BXY_12270 | -
Fatty-Acid Synthase | (R)-3-Hydroxyoctanoyl-[acyl-carrier protein] ⇌ (2E)-Octenoyl-[acp] + H2O | cytosol | 2.3.1.85, 2.3.1.86, 4.2.1.58 | bxy:BXY_33070 or col:AM608_06015 or boa:Bovatus_04068 | -
Trans Oct-2-Enoyl-[Acp] Reductase | NAD + Octanoyl-ACP ⇌ NADH + H+ + (2E)-Octenoyl-[acp] | cytosol | 1.3.1.9, 2.3.1.86 | boa:Bovatus_01643 or bxy:BXY_32950 | -
Enoyl-[Acyl-Carrier-Protein] Reductase (Nadph) (N-C8:0) | NADPH + H+ + (2E)-Octenoyl-[acp] ⇌ NADP + Octanoyl-ACP | cytosol | 1.3.1.10, 1.3.1.39, 2.3.1.85 | bxy:BXY_32950 | -
Fatty-Acid Synthase | D-3-Hydroxyhexanoyl-[acp] ⇌ (2E)-Hexenoyl-[acp] + H2O | cytosol | 2.3.1.85, 2.3.1.86, 4.2.1.58 | bxy:BXY_33070 or col:AM608_06015 or boa:Bovatus_04068 | -
Trans Hex-2-Enoyl-[Acp]-Reductase | NAD + Hexanoyl-ACP ⇌ NADH + H+ + (2E)-Hexenoyl-[acp] | cytosol | 1.3.1.9, 2.3.1.86 | boa:Bovatus_01643 or bxy:BXY_32950 | -
Enoyl-[Acyl-Carrier-Protein] Reductase (Nadph) (N-C6:0) | NADPH + H+ + (2E)-Hexenoyl-[acp] ⇌ NADP + Hexanoyl-ACP | cytosol | 1.3.1.10, 1.3.1.39, 2.3.1.85 | bxy:BXY_32950 | -
Fatty-Acid Synthase | (R)-3-Hydroxydecanoyl-[acyl-carrier protein] ⇌ (2E)-Decenoyl-[acp] + H2O + H+ | cytosol | 2.3.1.85, 2.3.1.86, 4.2.1.58 | bxy:BXY_33070 or col:AM608_06015 or boa:Bovatus_04068 | -
2enoyl-acp reductase (c10:0) | NAD + Decanoyl-ACP ⇌ NADH + 2 H+ + (2E)-Decenoyl-[acp] | cytosol | 1.3.1.9, 2.3.1.86 | boa:Bovatus_01643 or bxy:BXY_32950 | -
Enoyl-[Acyl-Carrier-Protein] Reductase (Nadph) (N-C10:0) | NADPH + 2 H+ + (2E)-Decenoyl-[acp] ⇌ NADP + Decanoyl-ACP | cytosol | 1.3.1.10, 2.3.1.85 | bxy:BXY_32950 | -
Crotonoyl-[Acyl-Carrier-Protein] Hydratase | (R)-3-Hydroxybutanoyl-[acyl-carrier protein] ⇌ But-2-enoyl-[acyl-carrier protein] + H2O | cytosol | 4.2.1.58 | bxy:BXY_33070 or col:AM608_06015 or boa:Bovatus_04068 | -
2enoyl-acp reductase (c4:0) | NAD + Butyryl-ACP ⇌ NADH + 2 H+ + But-2-enoyl-[acyl-carrier protein] | cytosol | 1.3.1.9, 2.3.1.86 | boa:Bovatus_01643 or bxy:BXY_32950 | -
Enoyl-[Acyl-Carrier-Protein] Reductase (Nadph) (N-C4:0) | NADPH + 2 H+ + But-2-enoyl-[acyl-carrier protein] ⇌ NADP + Butyryl-ACP | cytosol | 1.3.1.10 | bxy:BXY_32950 | -
Fatty-Acid Synthase | D-3-Hydroxydodecanoyl-[acp] ⇌ (2E)-Dodecenoyl-[acp] + H2O | cytosol | 2.3.1.85, 2.3.1.86, 4.2.1.58 | bxy:BXY_33070 or col:AM608_06015 or boa:Bovatus_04068 | -
Trans Dodec-2-Enoyl-[Acp] Reductase | NAD + Dodecanoyl-ACP ⇌ NADH + 2 H+ + (2E)-Dodecenoyl-[acp] | cytosol | 1.3.1.9, 2.3.1.86 | boa:Bovatus_01643 or bxy:BXY_32950 | -
Enoyl-[Acyl-Carrier-Protein] Reductase (Nadph) (N-C12:0) | NADPH + 2 H+ + (2E)-Dodecenoyl-[acp] ⇌ NADP + Dodecanoyl-ACP | cytosol | 1.3.1.10, 1.3.1.39, 2.3.1.85 | bxy:BXY_32950 | -
Fatty-Acid Synthase | HMA ⇌ (2E)-Tetradecenoyl-[acp] + H2O | cytosol | 2.3.1.85, 2.3.1.86, 4.2.1.59 | bxy:BXY_33070 or col:AM608_06015 or boa:Bovatus_04068 | -
C-acyltransferase(decarboxylating, oxoacyl- and enoyl-reducing) | NAD + Myristoyl-ACP ⇌ NADH + 2 H+ + (2E)-Tetradecenoyl-[acp] | cytosol | 1.3.1.9, 2.3.1.86 | boa:Bovatus_01643 or bxy:BXY_32950 | -
C-acyltransferase(decarboxylating, oxoacyl- and enoyl-reducing and | NADP + Myristoyl-ACP ⇌ NADPH + 2 H+ + (2E)-Tetradecenoyl-[acp] | cytosol | 1.3.1.10, 2.3.1.85 | bxy:BXY_32950 | -
Fatty-Acid Synthase | 2 H+ + R-3-hydroxypalmitoyl-acyl-carrierprotein- ⇌ (2E)-Hexadecenoyl-[acp] + H2O | cytosol | 2.3.1.85, 2.3.1.86, 4.2.1.61 | bxy:BXY_33070 or col:AM608_06015 or boa:Bovatus_04068 | -
2enoyl-acp reductase (c16:0) | NAD + hexadecanoyl-acp ⇌ NADH + H+ + (2E)-Hexadecenoyl-[acp] | cytosol | 1.3.1.9, 2.3.1.86 | boa:Bovatus_01643 or bxy:BXY_32950 | -
Hexadecanoyl-[Acyl-Carrier Protein:Malonyl-Coa | NADPH + H+ + (2E)-Hexadecenoyl-[acp] ⇌ NADP + hexadecanoyl-acp | cytosol | 1.3.1.10, 2.3.1.85 | bxy:BXY_32950 | -
Acyl-Coenzyme A Ligase | Palmitate + ATP + CoA → Palmitoyl-CoA + PPi + AMP + H+ | cytosol | 6.2.1.3 | bxy:BXY_11300 or cdy:F3K33_18190 or boa:Bovatus_03664 or boa:Bovatus_00352 or camy:CSUIS_1506 or boa:Bovatus_00959 or bli:BL01325 | -
ACCOACr | ATP + Acetyl-CoA + H2CO3 → ADP + Phosphate + H+ + Malonyl-CoA | cytosol | 6.4.1.2 | boa:Bovatus_01938 or boa:Bovatus_01493 | -

Subsystem: Fatty acid biosynthesis